One subsystem of KBase model GCF_000011365.1, a genome-scale metabolic model of Bradyrhizobium diazoefficiens USDA 110: 3 reactions and 12 genes.
The model file names no subsystems; reactions are grouped by the subsystem or pathway that their identifiers have in BiGG, VMH, KEGG or MetaCyc, so a group may be only a fragment of its pathway.

- NAD + (R)-3-Hydroxybutanoate <-> NADH + H+ + Acetoacetate in the cytosol. (R)-3-Hydroxybutanoate:NAD+ oxidoreductase (EC 1.1.1.30), encoded by bll7249 and blr1488 and blr7029 and bll2711 and bll1494.
- Succinyl-CoA + Acetoacetate <-> Succinate + Acetoacetyl-CoA in the cytosol. succinyl-CoA:acetoacetate CoA-transferase (EC 2.8.3.5), encoded by bll7092 or bll7093.
- HMG-CoA <-> Acetyl-CoA + Acetoacetate in the cytosol. (S)-3-hydroxy-3-methylglutaryl-CoA acetoacetate-lyase (acetyl-CoA-forming) (EC 4.1.3.4), encoded by blr6797 and bll6364 and blr0698 and blr4422 and blr0697.

Subsystem: Synthesis and degradation of ketone bodies